One subsystem of AGORA2 Staphylococcus aureus M1322, a genome-scale metabolic model of Staphylococcus aureus M1322, version 2.01: 3 reactions and 3 genes.

- L-arabinitol + NADP+ <-> L-arabinose + H+ + NADPH in the cytosol. L-arabinitol:NADP oxidoreductase (EC 1.1.1.21), encoded by U7U_RS16380 or U7U_RS08385.
- L-Ribulose 5-phosphate <-> L-Xylulose 5-phosphate in the cytosol. L-ribulose-5-phosphate 3-epimerase (EC 5.1.3.22, 5.-.-.-), encoded by 1158488.3.332_38.peg.
- H2O + 2 NAD+ + UDPglucose <-> 3 H+ + 2 NADH + UDP-D-glucuronate in the cytosol. UDPglucoseNAD+ oxidoreductase (EC 1.1.1.22), no gene assigned.

Subsystem: Pentose and glucuronate interconversions